# De Novo Triacylglycerol Biosynthesis TG(22:0/13:0/i-18:0) (SMP0109788, PW110831)

Organism: Bos taurus
Category: Metabolic

## Summary
A triglyceride (TG, triacylglycerol, TAG, or triacylglyceride) is an ester derived from glycerol and three fatty acids. Triglycerides are the main constituents of body fat in humans and other animals, as well as vegetable fat. They are also present in the blood to enable the bidirectional transference of adipose fat and blood glucose from the liver, and are a major component of human skin oils (Wikipedia). De novo biosynthesis of triglycerides is also known as the phosphatidic acid pathway, and it is mainly associated with the liver and adipose tissue. All membrane-localized enzymes are coloured dark green in the image. First, dihydroxyacetone phosphate (or glycerone phosphate) from glycolysis is used by the cytosolic enzyme glycerol-3-phosphate dehydrogenase [NAD(+)] to synthesize sn-glycerol 3-phosphate. Second, the mitochondrial outer membrane enzyme glycerol-3-phosphate acyltransferase esterifies an acyl-group to the sn-1 position of sn-glycerol 3-phosphate to form 1-acyl-sn-glycerol 3-phosphate (lysophosphatidic acid or LPA). The next three steps are localized to the endoplasmic reticulum membrane. The enzyme 1-acyl-sn-glycerol-3-phosphate acyltransferase converts LPA into phosphatidic acid (1,2-diacyl-sn-glycerol 3-phosphate) by esterifying an acyl-group to the sn-2 position of the glycerol backbone. Next, magnesium-dependent phosphatidate phosphatase catalyzes the conversion of phosphatidic acid into diacylglycerol. Last, the enzyme diacylglycerol O-acyltransferase synthesizes triacylglycerol from diacylglycerol and a fatty acyl-CoA.

## Proteins
Glycerol-3-phosphate dehydrogenase [NAD(+)], cytoplasmic (GPD1, Q5EA88); Dihydroxyacetone phosphate acyltransferase (GNPAT, A4IF87); Lipin 1 (LPIN1, E1BPE8); Diacylglycerol O-acyltransferase 1 (DGAT1, Q8MK44); 1-acyl-sn-glycerol-3-phosphate acyltransferase alpha (AGPAT1, Q95JH2)

## Metabolites
Coenzyme A; DG(22:0/13:0/0:0); Dihydroxyacetone phosphate; Docosanoyl-CoA; Glycerol 3-phosphate; Hydrogen Ion; Isooctadecanoyl-CoA; LPA(22:0/0:0); NAD; NADH; PA(22:0/13:0); Phosphate; TG(22:0/13:0/i-18:0); Tridecanoyl-CoA; Water

## Reactions
1. NADH + Dihydroxyacetone phosphate + Hydrogen Ion => NAD + Glycerol 3-phosphate; enzyme: Glycerol-3-phosphate dehydrogenase [NAD(+)], cytoplasmic (GPD1)
2. Docosanoyl-CoA + Glycerol 3-phosphate => Coenzyme A + LPA(22:0/0:0); enzyme: Dihydroxyacetone phosphate acyltransferase (GNPAT)
3. Transport: LPA(22:0/0:0) [Mitochondrial Outer Membrane] => LPA(22:0/0:0) [Endoplasmic Reticulum Membrane]
4. Tridecanoyl-CoA + LPA(22:0/0:0) => Coenzyme A + PA(22:0/13:0); enzyme: 1-acyl-sn-glycerol-3-phosphate acyltransferase alpha (AGPAT1)
5. PA(22:0/13:0) + Water => Phosphate + DG(22:0/13:0/0:0); enzyme: Lipin 1 (LPIN1)
6. Isooctadecanoyl-CoA + DG(22:0/13:0/0:0) => Coenzyme A + TG(22:0/13:0/i-18:0); enzyme: Diacylglycerol O-acyltransferase 1 (DGAT1)

## Linked pathways
Glycolysis via Dihydroxyacetone phosphate